One subsystem of AGORA2 Staphylococcus aureus M0844, a genome-scale metabolic model of Staphylococcus aureus M0844, version 2.01: 67 reactions and 30 genes.

1. 2,3-Cyclic UMP 3-nucleotidohydrolase, EC 3.1.4.16
   2,3-cyclic UMP(1-) + H2O → 3-UMP(2-) + H+  (cytosol)
   Genes: U3M_RS07940 or U3M_RS12105
   MetaNetX MNXR34

2. 2,3-Cyclic CMP 3-nucleotidohydrolase, EC 3.1.4.16
   2,3-Cyclic CMP + H2O → 3-cmp + H+  (cytosol)
   Genes: U3M_RS07940 or U3M_RS12105
   MetaNetX MNXR35

3. 2,3-Cyclic AMP 3-nucleotidohydrolase, EC 3.1.4.16
   2,3-Cyclic AMP + H2O → 3-AMP(2-) + H+  (cytosol)
   Genes: U3M_RS07940 or U3M_RS12105
   MetaNetX MNXR36

4. 2,3-Cyclic GMP 3-nucleotidohydrolase, EC 3.1.4.16
   2,3-Cyclic GMP + H2O → 3-GMP + H+  (cytosol)
   Genes: U3M_RS07940 or U3M_RS12105
   MetaNetX MNXR37

5. Adenylate Kinase, EC 2.7.4.3
   AMP + ATP ⇌ 2 ADP  (cytosol)
   Genes: 1158700.3.170_17.peg
   Rhea 12976; KEGG R00127; MetaNetX MNXR95450

6. adenylate kinase (Inorganic triphosphate), EC 2.7.4.3
   AMP + triphosphate(5-) ⇌ ADP + Diphosphate  (cytosol)
   Genes: U3M_RS04920
   MetaNetX MNXR480

7. Adentylate Kinase (GTP), EC 2.7.4.10, 2.7.4.4
   AMP + GTP ⇌ ADP + GDP  (cytosol)
   Genes: 1158700.3.170_17.peg
   MetaNetX MNXR95452

8. Adenylate Cyclase, EC 4.6.1.1
   ATP → 3,5-cyclic AMP(1-) + Diphosphate  (cytosol)
   Genes: U3M_RS12005 or U3M_RS12005
   Rhea 15392; KEGG R00089; MetaNetX MNXR95444

9. ADPribose Diphosphatase, EC 3.6.1.13
   ADPribose + H2O → AMP + 2 H+ + alpha-D-Ribose 5-phosphate  (cytosol)
   Genes: U3M_RS14745
   MetaNetX MNXR95480

10. 3, 5-Bisphosphate Nucleotidase, EC 3.1.3.7, 3.1.3.97
   H2O + adenosine 3,5-bismonophosphate(4-) → AMP + phosphate  (cytosol)
   Rhea 10043; KEGG R00188; MetaNetX MNXR96321

11. ATPcytidine 5-Phosphotransferase, EC 2.7.1.213, 2.7.1.48
   ATP + Cytidine → ADP + CMP + H+  (cytosol)
   Genes: U3M_RS15295
   Rhea 24677; KEGG R00513; MetaNetX MNXR97041

12. cytidine kinase (GTP), EC 2.7.1.213, 2.7.1.48
   Cytidine + GTP → CMP + GDP + H+  (cytosol)
   Genes: U3M_RS15295
   Rhea 28165; KEGG R00517; MetaNetX MNXR97042

13. Cytidylate Kinase (CMP), EC 2.7.4.14, 2.7.4.25
   ATP + CMP ⇌ ADP + CDP  (cytosol)
   Genes: U3M_RS14335
   Rhea 11603; KEGG R00512; MetaNetX MNXR97047

14. adenylate kinase (CTP)
   AMP + CTP ⇌ ADP + CDP  (cytosol)
   Genes: 1158700.3.170_17.peg

15. Nucleoside-Diphosphate Kinase (ATP:CDP), EC 2.7.4.6
   ATP + CDP ⇌ ADP + CTP  (cytosol)
   Genes: U3M_RS14295
   Rhea 25240; KEGG R00570; MetaNetX MNXR101936

16. ribonucleoside-triphosphate reductase (CTP), EC 1.17.4.2
   CTP + Reduced thioredoxin → dCTP + H2O + Oxidized thioredoxin  (cytosol)
   Genes: U3M_RS06815
   KEGG R02022; MetaNetX MNXR104076

17. adenylate kinase (dCTP)
   AMP + dCTP ⇌ ADP + dCDP  (cytosol)
   Genes: 1158700.3.170_17.peg

18. Cytidylate Kinase (dCMP), EC 2.7.4.13, 2.7.4.14, 2.7.4.25
   ATP + dCMP ⇌ ADP + dCDP  (cytosol)
   Genes: U3M_RS14335
   Rhea 25097; KEGG R01665; MetaNetX MNXR97053

19. Nucleoside-Diphosphate Kinase (ATP:dCDP), EC 2.7.4.6
   ATP + dCDP ⇌ ADP + dCTP  (cytosol)
   Genes: U3M_RS14295
   Rhea 27681; KEGG R02326; MetaNetX MNXR101939

20. Ribonucleoside-Diphosphate Reductase (CDP), EC 1.17.4.1
   CDP + Reduced thioredoxin → dCDP + H2O + Oxidized thioredoxin  (cytosol)
   Genes: U3M_RS10780 and U3M_RS10770 and U3M_RS10775
   KEGG R02024; MetaNetX MNXR104064

21. Deoxyuridine Kinase (ATP:Deoxyuridine), EC 2.7.1.145, 2.7.1.21
   ATP + Deoxyuridine → ADP + dUMP + H+  (cytosol)
   Genes: U3M_RS04385
   Rhea 28209; KEGG R02099; MetaNetX MNXR97817

22. Thymidylate Synthase, EC 2.1.1.45
   dUMP + 5,10-Methylenetetrahydrofolate → 7,8-Dihydrofolate + dTMP  (cytosol)
   Genes: 1158700.3.2012_20.peg
   KEGG R02101; MetaNetX MNXR104889

23. DTMP Kinase, EC 2.7.4.12, 2.7.4.13, 2.7.4.9
   ATP + dTMP → ADP + dTDP  (cytosol)
   Genes: U3M_RS09465
   Rhea 13520; KEGG R02094; MetaNetX MNXR97804

24. adenylate kinase (dTTP)
   AMP + dTTP ⇌ ADP + dTDP  (cytosol)
   Genes: 1158700.3.170_17.peg

25. Nucleoside-Diphosphate Kinase (ATP:dTDP), EC 2.7.4.6
   ATP + dTDP ⇌ ADP + dTTP  (cytosol)
   Genes: U3M_RS14295
   Rhea 27685; KEGG R02093; MetaNetX MNXR101937

26. Deoxyuridine Phosphorylase, EC 2.4.2.1, 2.4.2.2, 2.4.2.3, 2.4.2.4
   Deoxyuridine + phosphate ⇌ 2-Deoxy-D-ribose 1-phosphate + uracil  (cytosol)
   Genes: (U3M_RS07895 or U3M_RS04480) or U3M_RS04470
   Rhea 22827; KEGG R02484; MetaNetX MNXR97818

27. Inosine hydrolase, EC 3.2.2.8
   H2O + Inosine → Hypoxanthine + D-ribose  (cytosol)
   Genes: U3M_RS08420
   MetaNetX MNXR69281

28. Nucleoside-Diphosphate Kinase (ATP:GDP), EC 2.7.4.6
   ATP + GDP ⇌ ADP + GTP  (cytosol)
   Genes: U3M_RS14295
   Rhea 27689; KEGG R00330; MetaNetX MNXR96119

29. Nucleoside-Diphosphate Kinase (ATP:UDP), EC 2.7.4.6
   ATP + UDP ⇌ ADP + UTP  (cytosol)
   Genes: 1158700.3.2054_16.peg
   Rhea 25101; KEGG R00156; MetaNetX MNXR101935

30. CTP Synthase (NH3), EC 6.3.4.2
   ATP + Ammonium + UTP → ADP + CTP + 2 H+ + phosphate  (cytosol)
   Genes: U3M_RS04425
   Rhea 16600; KEGG R00571; MetaNetX MNXR96944

31. UTPcytidine 5-phosphotransferase, EC 2.7.1.48
   Cytidine + UTP → CMP + H+ + UDP  (cytosol)
   Genes: U3M_RS15295
   MetaNetX MNXR73672

32. ribonucleoside-triphosphate reductase (UTP), EC 1.17.4.2
   Reduced thioredoxin + UTP → dUTP + H2O + Oxidized thioredoxin  (cytosol)
   Genes: U3M_RS06815
   KEGG R02023; MetaNetX MNXR104079

33. adenylate kinase (dUTP)
   AMP + dUTP ⇌ ADP + dUDP  (cytosol)
   Genes: 1158700.3.170_17.peg

34. Nucleoside-Diphosphate Kinase (ATP:dUDP), EC 2.7.4.6
   ATP + dUDP ⇌ ADP + dUTP  (cytosol)
   Genes: U3M_RS14295
   Rhea 28585; KEGG R02331; MetaNetX MNXR101938

35. Uridine triphosphate:AMP phosphotransferase, EC 2.7.4.10
   AMP + UTP ⇌ ADP + UDP  (cytosol)
   Genes: 1158700.3.170_17.peg
   MetaNetX MNXR73615

36. 5-Nucleotidase (AMP), EC 3.1.3.5
   AMP + H2O → Adenosine + phosphate  (cytosol)
   Genes: U3M_RS07415
   Rhea 29378; KEGG R00183; MetaNetX MNXR102037

37. Purine-Nucleoside Phosphorylase (Adenosine), EC 2.4.2.1
   Adenosine + phosphate ⇌ Adenine + alpha-D-Ribose 1-phosphate  (cytosol)
   Genes: U3M_RS04480 or U3M_RS07895
   Rhea 27645; KEGG R01561; MetaNetX MNXR103343

38. Purine-Nucleoside Phosphorylase (Xanthosine), EC 2.4.2.-, 2.4.2.1
   phosphate + xanthosine ⇌ alpha-D-Ribose 1-phosphate + Xanthine  (cytosol)
   Genes: U3M_RS04480 or U3M_RS07895
   Rhea 27641; KEGG R02297; MetaNetX MNXR103349

39. Ribonucleoside-Diphosphate Reductase (ADP), EC 1.17.4.1
   ADP + Reduced thioredoxin → dADP + H2O + Oxidized thioredoxin  (cytosol)
   Genes: U3M_RS10770 and U3M_RS10780 and U3M_RS10775
   KEGG R02017; MetaNetX MNXR104060

40. adenylate kinase (dATP)
   AMP + dATP ⇌ ADP + dADP  (cytosol)
   Genes: 1158700.3.170_17.peg

41. guanylate kinase (GMPdATP), EC 2.7.4.8
   dATP + GMP ⇌ dADP + GDP  (cytosol)
   Genes: U3M_RS13020
   MetaNetX MNXR69139

42. Nucleoside-Diphosphate Kinase (ATP:dADP), EC 2.7.4.6
   ATP + dADP ⇌ ADP + dATP  (cytosol)
   Genes: U3M_RS14295
   Rhea 27677; KEGG R01137; MetaNetX MNXR101940

43. ATP:AMP Phosphotransferase Ec:2.7.4.11
   ATP + dAMP(2-) ⇌ ADP + dADP  (cytosol)
   Genes: U3M_RS04920
   MetaNetX MNXR68634

44. Ribonucleoside-Diphosphate Reductase (GDP), EC 1.17.4.1
   GDP + Reduced thioredoxin → dGDP + H2O + Oxidized thioredoxin  (cytosol)
   Genes: U3M_RS10775 and U3M_RS10780 and U3M_RS10770
   KEGG R02019; MetaNetX MNXR104062

45. adenylate kinase (dGTP)
   AMP + dGTP ⇌ ADP + dGDP  (cytosol)
   Genes: 1158700.3.170_17.peg

46. Deoxyguanylate Kinase (dGMP:ATP), EC 2.7.4.12, 2.7.4.13, 2.7.4.8
   ATP + dGMP ⇌ ADP + dGDP  (cytosol)
   Genes: U3M_RS13020
   Rhea 12700; KEGG R02090; MetaNetX MNXR97320

47. Nucleoside-Diphosphate Kinase (ATP:dGDP), EC 2.7.4.6
   ATP + dGDP ⇌ ADP + dGTP  (cytosol)
   Genes: U3M_RS14295
   Rhea 27693; KEGG R01857; MetaNetX MNXR96118

48. Ribonucleoside-Diphosphate Reductase (UDP), EC 1.17.4.1
   Reduced thioredoxin + UDP → dUDP + H2O + Oxidized thioredoxin  (cytosol)
   Genes: U3M_RS10780 and U3M_RS10770 and U3M_RS10775
   KEGG R02018; MetaNetX MNXR104066

49. ribonucleoside-triphosphate reductase (ATP), EC 1.17.4.2
   ATP + Reduced thioredoxin → dATP + H2O + Oxidized thioredoxin  (cytosol)
   Genes: U3M_RS06815
   KEGG R02014; MetaNetX MNXR104070

50. ribonucleoside-triphosphate reductase (GTP), EC 1.17.4.2
   GTP + Reduced thioredoxin → dGTP + H2O + Oxidized thioredoxin  (cytosol)
   Genes: U3M_RS06815
   KEGG R02020; MetaNetX MNXR104073

51. Thymidine Kinase (ATP:Thymidine), EC 2.7.1.145, 2.7.1.21
   ATP + Thymidine → ADP + dTMP + H+  (cytosol)
   Genes: U3M_RS04385
   KEGG R01567; MetaNetX MNXR104885

52. uridylate kinase (UMP), EC 2.7.4.22
   ATP + UMP → ADP + UDP  (cytosol)

53. Adenylosuccinate Synthase, EC 6.3.4.4
   L-aspartate + GTP + IMP → N6-(1,2-Dicarboxyethyl)-AMP + GDP + 2 H+ + phosphate  (cytosol)
   Genes: 1158700.3.666.peg
   Rhea 15756; KEGG R01135; MetaNetX MNXR95495

54. ITPcytidine 5-phosphotransferase, EC 2.7.4.14
   Cytidine + ITP(3-) → CMP + H+ + IDP(3-)  (cytosol)
   Genes: U3M_RS14335
   MetaNetX MNXR73711

55. Nucleoside-Diphosphate Kinase (ATP:IDP), EC 2.7.4.6
   ATP + IDP(3-) ⇌ ADP + ITP(3-)  (cytosol)
   Genes: U3M_RS14295
   Rhea 30350; KEGG R00722; MetaNetX MNXR101941

56. Deoxyadenosine Kinase, EC 2.7.1.145, 2.7.1.74, 2.7.1.76
   ATP + 2-deoxyadenosine → ADP + dAMP(2-) + H+  (cytosol)
   Genes: (U3M_RS09915 or U3M_RS09910) and (U3M_RS09915 or U3M_RS09910)
   Rhea 23455; KEGG R02089; MetaNetX MNXR97079

57. 5-Nucleotidase (dAMP), EC 3.1.3.5, 3.1.3.89
   dAMP(2-) + H2O → 2-deoxyadenosine + phosphate  (cytosol)
   Genes: U3M_RS07415
   Rhea 29374; KEGG R02088; MetaNetX MNXR102036

58. Guanylate Kinase (GMP:ATP), EC 2.7.4.8
   ATP + GMP ⇌ ADP + GDP  (cytosol)
   Genes: U3M_RS13020
   Rhea 20783; KEGG R00332; MetaNetX MNXR100144

59. GMP Reductase, EC 1.7.1.7
   GMP + 2 H+ + NADPH → IMP + NADP+ + Ammonium  (cytosol)
   Genes: 1158700.3.1925.peg
   Rhea 17188; KEGG R01134; MetaNetX MNXR100382

60. IMP Dehydrogenase, EC 1.1.1.205
   H2O + IMP + NAD+ → H+ + NADH + Xanthosine 5-phosphate  (cytosol)
   Genes: 1158700.3.1025_21.peg
   Rhea 11711; KEGG R01130; MetaNetX MNXR100830

61. GMP Synthase, EC 6.3.5.2
   ATP + L-glutamine + H2O + Xanthosine 5-phosphate → AMP + L-glutamate + GMP + 2 H+ + Diphosphate  (cytosol)
   Genes: 1158700.3.1024_17.peg
   Rhea 11683; KEGG R01231; MetaNetX MNXR100384

62. 5-Nucleotidase (GMP), EC 3.1.3.5
   GMP + H2O → Guanosine + phosphate  (cytosol)
   Genes: U3M_RS07415
   Rhea 27717; KEGG R01227; MetaNetX MNXR100381

63. Guanosine ribohydrolase, EC 3.2.2.1
   Guanosine + H2O → Guanine + D-ribose  (cytosol)
   Genes: U3M_RS08420
   MetaNetX MNXR69180

64. 5-Nucleotidase (XMP), EC 3.1.3.5
   H2O + Xanthosine 5-phosphate → phosphate + xanthosine  (cytosol)
   Genes: U3M_RS07415
   Rhea 28533; KEGG R02719; MetaNetX MNXR102029

65. Xanthosine hydrolase, EC 3.2.2.8
   H2O + xanthosine → D-ribose + Xanthine  (cytosol)
   Genes: U3M_RS08420
   MetaNetX MNXR70077

66. 5-Nucleotidase (dGMP), EC 3.1.3.5, 3.1.3.89
   dGMP + H2O → Deoxyguanosine + phosphate  (cytosol)
   Genes: U3M_RS07415
   Rhea 29382; KEGG R01968; MetaNetX MNXR102038

67. ATP:Deoxyguanosine 5-Phosphotransferase, EC 2.7.1.113
   ATP + Deoxyguanosine → ADP + dGMP + H+  (cytosol)
   Genes: (U3M_RS09910 or U3M_RS09915) and (U3M_RS09910 or U3M_RS09915)
   MetaNetX MNXR1527

Subsystem: Nucleotide interconversion